Galactose metabolism in an organism or community that the file does not name
Subsystem of MycoTube_base (Unsaif/metabolic_modelling_advancements), a genome-scale metabolic model of an organism or community that the file does not name. It holds 3 reactions.
The model file names no subsystems; reactions are grouped by the subsystem or pathway that their identifiers have in BiGG, VMH, KEGG or MetaCyc, so a group may be only a fragment of its pathway.

- Alpha-D-Galactose 1-phosphate + H+ + UTP ⇌ Diphosphate + UDPgalactose in the cytosol. Galactose 1 phosphate uridylyltransferase (EC 2.7.7.64), no gene assigned.
- H2O + Tryptophanyl-beta-D-glucuronide → D-Glucuronate + H+ + L-Tryptophan in the cytosol. Beta-glucuronidase (tryptophanyl), no gene assigned.
- L-Tryptophan + UDP-D-glucuronate ⇌ UDP + Tryptophanyl-beta-D-glucuronide in the cytosol. Glucuronosyltransferase (tryptophanyl), no gene assigned.